One subsystem of Path2Models BMID000000140246, a genome-scale metabolic model of Rhodopseudomonas palustris (strain BisA53): 1 reaction and 2 genes.
The model assigns no subsystems; reactions are grouped by the KEGG pathway of their KEGG reaction, so a group may be only a fragment of its pathway. Arrows are two-way because the pipeline did not curate directions.

1. GDPmannose:dolichyl-phosphate O-beta-D-mannosyltransferase, EC 2.4.1.83
   H(+) + GDP-alpha-D-mannose + Dolichyl phosphate <-> Dolichyl phosphate D-mannose + GDP(2-)  (intracellular)
   Genes: RPE_1674 or RPE_2726

Subsystem: N-Glycan biosynthesis